Organism: Mus musculus
Category: Metabolic
Propagated by homology from PW017532

## Summary
A triglyceride (TG, triacylglycerol, TAG, or triacylglyceride) is an ester derived from glycerol and three fatty acids. Triglycerides are the main constituents of body fat in humans and other animals, as well as vegetable fat. They are also present in the blood to enable the bidirectional transference of adipose fat and blood glucose from the liver, and are a major component of human skin oils. (Wikipedia) De novo biosynthesis of triglycerides is also known as the phosphatidic acid pathway, and it is mainly associated with the liver and adipose tissue. All membrane-localized enzymes are coloured dark green in the image. First, dihydroxyacetone phosphate (or glycerone phosphate) from glycolysis is used by the cytosolic enzyme glycerol-3-phosphate dehydrogenase [NAD(+)] to synthesize sn-glycerol 3-phosphate. Second, the mitochondrial outer membrane enzyme glycerol-3-phosphate acyltransferase esterifies an acyl-group to the sn-1 position of sn-glycerol 3-phosphate to form 1-acyl-sn-glycerol 3-phosphate (lysophosphatidic acid or LPA). The next three steps are localized to the endoplasmic reticulum membrane. The enzyme 1-acyl-sn-glycerol-3-phosphate acyltransferase converts LPA into phosphatidic acid (1,2-diacyl-sn-glycerol 3-phosphate) by esterifying an acyl-group to the sn-2 position of the glycerol backbone. Next, magnesium-dependent phosphatidate phosphatase catalyzes the conversion of phosphatidic acid into diacylglycerol. Last, the enzyme diacylglycerol O-acyltransferase synthesizes triacylglycerol from diacylglycerol and a fatty acyl-CoA.

## Reactions among these elements
1. Dihydroxyacetone phosphate + NADH => Glycerol 3-phosphate + NAD; catalysed by Glycerol-3-phosphate dehydrogenase [NAD(+)], cytoplasmic (Gpd1)
2. Tetradecanoyl-CoA  + Glycerol 3-phosphate => Coenzyme A + LysoPA(14:0/0:0); catalysed by Glycerol-3-phosphate acyltransferase (Gpam), glycerol-3-phosphate acyltransferase
3. LysoPA(14:0/0:0) + Arachidonyl-CoA => Coenzyme A + PA(14:0/20:4(5Z,8Z,11Z,14Z)); catalysed by 1-Acyl-sn-glycerol-3-phosphate acyltransferase (Agpat2)
4. PA(14:0/20:4(5Z,8Z,11Z,14Z)) + Water => DG(14:0/20:4(5Z,8Z,11Z,14Z)/0:0) + Phosphate; catalysed by Phosphatidate phosphatase (Lpin1)
5. DG(14:0/20:4(5Z,8Z,11Z,14Z)/0:0) + Eicosanoyl-CoA => TG(14:0/20:4(5Z,8Z,11Z,14Z)/20:0) + Coenzyme A; catalysed by Diacylglycerol O-acyltransferase

## Proteins
Glycerol-3-phosphate dehydrogenase [NAD(+)], cytoplasmic (Gpd1, P13707); Glycerol-3-phosphate dehydrogenase [NAD(+)], cytoplasmic (Gpd1, Q5DTS5); Glycerol-3-phosphate acyltransferase; 1-acyl-sn-glycerol-3-phosphate acyltransferase

## Genes in the diagram
Gpam, Agpat1, Lpin1, Dgat1

## Metabolites
Arachidonyl-CoA; Coenzyme A; DG(14:0/20:4(5Z,8Z,11Z,14Z)/0:0); Dihydroxyacetone phosphate; Eicosanoyl-CoA; Glycerol 3-phosphate; Hydrogen Ion; LysoPA(14:0/0:0); NAD; NADH; PA(14:0/20:4(5Z,8Z,11Z,14Z)); Phosphate; Tetradecanoyl-CoA ; TG(14:0/20:4(5Z,8Z,11Z,14Z)/20:0); Water

Pathway: De Novo Triacylglycerol Biosynthesis TG(14:0/20:4(5Z,8Z,11Z,14Z)/20:0) (PW133742)